A KEGG organism pathway
Organism: Ideonella dechloratans (Prokaryotes > Bacteria > Betaproteobacteria > Ideonella) (part 2 of 2)
Genes are placed on KEGG's reference pathway by orthology. The organism may not use every step.

Reaction sequence 15 (genes listed for only part of it)
1) Uroporphyrinogen III => Precorrin 2. 2 S-Adenosyl-L-methionine + Uroporphyrinogen III <=> 2 S-Adenosyl-L-homocysteine + Precorrin 2 (R03194, EC 2.1.1.107). Catalysed by uroporphyrin-III C-methyltransferase: cobA (LRM40_01670), cobA (LRM40_09140); uroporphyrinogen III methyltransferase / synthase: LRM40_06960.
2) Precorrin 2 => Sirohydrochlorin. Reaction R03947. No gene is listed for this step.
3) Sirohydrochlorin => Cobalt-sirohydrochlorin. Sirohydrochlorin + Cobalt ion <=> Cobalt-sirohydrochlorin + 2 H+ (R05807, EC 4.99.1.3). Catalysed by sirohydrochlorin cobaltochelatase: LRM40_09790, LRM40_20390.
4) Cobalt-sirohydrochlorin => Cobalt-factor III. Cobalt-sirohydrochlorin + S-Adenosyl-L-methionine <=> Cobalt-factor III + S-Adenosyl-L-homocysteine (R05808, EC 2.1.1.151). Catalysed by precorrin-2/cobalt-factor-2 C20-methyltransferase: cobI (LRM40_20410).
5) Cobalt-factor III => Cobalt-precorrin 4. S-Adenosyl-L-methionine + Cobalt-factor III + Reduced acceptor <=> S-Adenosyl-L-homocysteine + Cobalt-precorrin 4 + Acceptor (R11580, EC 2.1.1.272). Catalysed by precorrin-3B C17-methyltransferase / cobalt-factor III methyltransferase: cobJ (LRM40_20425).
6) Cobalt-precorrin 4 => Cobalt-precorrin 5A. Cobalt-precorrin 4 + S-Adenosyl-L-methionine <=> Cobalt-precorrin 5A + S-Adenosyl-L-homocysteine (R05810, EC 2.1.1.271). Catalysed by precorrin-4/cobalt-precorrin-4 C11-methyltransferase: cobM (LRM40_20385).
7) Cobalt-precorrin 5A => Cobalt-precorrin 5B. Cobalt-precorrin 5A + H2O <=> Cobalt-precorrin 5B + Acetaldehyde (R07772, EC 3.7.1.12). Catalysed by cobalt-precorrin 5A hydrolase: LRM40_20415.
8) Cobalt-precorrin 5B => Cobalt-precorrin 6. Cobalt-precorrin 5B + S-Adenosyl-L-methionine <=> Cobalt-precorrin 6 + S-Adenosyl-L-homocysteine (R07773, EC 2.1.1.195). Catalysed by cobalt-precorrin-5B (C1)-methyltransferase: LRM40_20400.
9) Cobalt-precorrin 6 => Cobalt-dihydro-precorrin 6. Reaction R05812. No gene is listed for this step.
10) Cobalt-dihydro-precorrin 6 => Cobalt-precorrin 7. Cobalt-dihydro-precorrin 6 + S-Adenosyl-L-methionine <=> Cobalt-precorrin 7 + S-Adenosyl-L-homocysteine + CO2 (R07774, EC 2.1.1.196). Catalysed by precorrin-6B C5,15-methyltransferase / cobalt-precorrin-6B C5,C15-methyltransferase: cbiE (LRM40_20405).
11) Cobalt-precorrin 7 => Cobalt-precorrin 8. Cobalt-precorrin 7 + S-Adenosyl-L-methionine <=> Cobalt-precorrin 8 + S-Adenosyl-L-homocysteine (R07775, EC 2.1.1.289). Catalysed by precorrin-6B C5,15-methyltransferase / cobalt-precorrin-6B C5,C15-methyltransferase: cbiE.
12) Cobalt-precorrin 8 <=> Cobyrinate (R05814, EC 5.4.99.60). Catalysed by precorrin-8X/cobalt-precorrin-8 methylmutase: LRM40_20395.
13) Cobyrinate => Cob(II)yrinate a,c diamide. Cobyrinate + 2 L-Glutamine + 2 ATP + 2 H2O <=> Cob(II)yrinate a,c diamide + 2 L-Glutamate + 2 ADP + 2 Orthophosphate (R05815, EC 6.3.5.11). Catalysed by cobyrinic acid a,c-diamide synthase: LRM40_19905.

Reaction sequence 16 (genes listed for only part of it)
1) Malonyl-[acyl-carrier protein] => Malonyl-[acp] methyl ester. S-Adenosyl-L-methionine + Malonyl-[acyl-carrier protein] <=> S-Adenosyl-L-homocysteine + Malonyl-[acp] methyl ester (R09543, EC 2.1.1.197). Catalysed by malonyl-CoA O-methyltransferase: bioC (LRM40_09475), LRM40_13720.
2) Malonyl-[acp] methyl ester => 3-Ketoglutaryl-[acp] methyl ester. Malonyl-[acp] methyl ester + Malonyl-[acyl-carrier protein] <=> 3-Ketoglutaryl-[acp] methyl ester + CO2 + Acyl-carrier protein (R10115, EC 2.3.1.179). Catalysed by 3-oxoacyl-[acyl-carrier-protein] synthase II: fabF (LRM40_05440).
3) 3-Ketoglutaryl-[acp] methyl ester => 3-Hydroxyglutaryl-[acp] methyl ester. 3-Ketoglutaryl-[acp] methyl ester + NADPH + H+ <=> 3-Hydroxyglutaryl-[acp] methyl ester + NADP+ (R10116, EC 1.1.1.100). Catalysed by 3-oxoacyl-[acyl-carrier protein] reductase: fabG (LRM40_05430), LRM40_14700, LRM40_17885, LRM40_18540.
4) 3-Hydroxyglutaryl-[acp] methyl ester => Enoylglutaryl-[acp] methyl ester. 3-Hydroxyglutaryl-[acp] methyl ester <=> Enoylglutaryl-[acp] methyl ester + H2O (R10117, EC 4.2.1.59). Catalysed by 3-hydroxyacyl-[acyl-carrier-protein] dehydratase: fabZ (LRM40_10970).
5) Enoylglutaryl-[acp] methyl ester => Glutaryl-[acp] methyl ester. Enoylglutaryl-[acp] methyl ester + NADPH + H+ <=> Glutaryl-[acp] methyl ester + NADP+ (R10118, EC 1.3.1.10). Catalysed by enoyl-[acyl-carrier protein] reductase I: fabI (LRM40_09705), fabI (LRM40_16955).
6) Glutaryl-[acp] methyl ester => 3-Ketopimeloyl-[acp] methyl ester. Glutaryl-[acp] methyl ester + Malonyl-[acyl-carrier protein] <=> 3-Ketopimeloyl-[acp] methyl ester + CO2 + Acyl-carrier protein (R10119, EC 2.3.1.179). Catalysed by 3-oxoacyl-[acyl-carrier-protein] synthase II: fabF.
7) 3-Ketopimeloyl-[acp] methyl ester => 3-Hydroxypimeloyl-[acp] methyl ester. 3-Ketopimeloyl-[acp] methyl ester + NADPH + H+ <=> 3-Hydroxypimeloyl-[acp] methyl ester + NADP+ (R10120, EC 1.1.1.100). Catalysed by 3-oxoacyl-[acyl-carrier protein] reductase: fabG, LRM40_14700, LRM40_17885, LRM40_18540.
8) 3-Hydroxypimeloyl-[acp] methyl ester => Enoylpimeloyl-[acp] methyl ester. 3-Hydroxypimeloyl-[acp] methyl ester <=> Enoylpimeloyl-[acp] methyl ester + H2O (R10121, EC 4.2.1.59). Catalysed by 3-hydroxyacyl-[acyl-carrier-protein] dehydratase: fabZ.
9) Enoylpimeloyl-[acp] methyl ester => Pimeloyl-[acyl-carrier protein] methyl ester. Enoylpimeloyl-[acp] methyl ester + NADPH + H+ <=> Pimeloyl-[acyl-carrier protein] methyl ester + NADP+ (R10122, EC 1.3.1.10). Catalysed by enoyl-[acyl-carrier protein] reductase I: fabI.
10) Pimeloyl-[acyl-carrier protein] methyl ester => Pimeloyl-[acyl-carrier protein]. Reaction R09725. No gene is listed for this step.

Reaction sequence 17 (genes listed for only part of it)
1) Chorismate <=> 4-Hydroxybenzoate. Reaction R01302 (LRM40_03010), as in step 1 of reaction sequence 5.
2) 4-Hydroxybenzoate + all-trans-Polyprenyl diphosphate => 4-Hydroxy-3-polyprenylbenzoate. Reaction R05000 (ubiA), as in step 2 of reaction sequence 5.
3) 4-Hydroxy-3-polyprenylbenzoate => 2-Polyprenylphenol. Reaction R04985 (LRM40_06155, LRM40_14025), as in step 3 of reaction sequence 5.
4) 2-Polyprenylphenol => 2-Polyprenyl-6-hydroxyphenol. Reaction R08768. No gene is listed for this step.
5) 2-Polyprenyl-6-hydroxyphenol => 2-Polyprenyl-6-methoxyphenol. Reaction R08769 (ubiG), as in step 5 of reaction sequence 5.
6) 2-Polyprenyl-6-methoxyphenol => 2-Methoxy-6-all-trans-polyprenyl-1,4-benzoquinol. 2-Polyprenyl-6-methoxyphenol + Oxygen <=> 2-Methoxy-6-all-trans-polyprenyl-1,4-benzoquinol + H2O (R12658, EC 1.14.13.-). Catalysed by 2-octaprenyl-6-methoxyphenol hydroxylase: LRM40_16190.
7) 2-Methoxy-6-all-trans-polyprenyl-1,4-benzoquinol => 5-Methoxy-2-methyl-3-(all-trans-polyprenyl)benzene-1,4-diol. Reaction R09737 (ubiE), as in step 7 of reaction sequence 5.
8) 5-Methoxy-2-methyl-3-(all-trans-polyprenyl)benzene-1,4-diol => 3-Demethylubiquinol. 5-Methoxy-2-methyl-3-(all-trans-polyprenyl)benzene-1,4-diol + Reduced acceptor + Oxygen <=> 3-Demethylubiquinol + Acceptor + H2O (R12067, EC 1.14.99.60). Catalysed by 3-demethoxyubiquinol 3-hydroxylase: coq7 (LRM40_03860).
9) 3-Demethylubiquinol => Ubiquinol. Reaction R12657 (ubiG), as in step 9 of reaction sequence 5.

Reaction sequence 18 (genes listed for only part of it)
1) Uroporphyrinogen III => Precorrin 2. Reaction R03194 (cobA, LRM40_06960), as in step 1 of reaction sequence 15.
2) Precorrin 2 => Precorrin 3A. S-Adenosyl-L-methionine + Precorrin 2 <=> S-Adenosyl-L-homocysteine + Precorrin 3A + H+ (R03948, EC 2.1.1.130). Catalysed by precorrin-2/cobalt-factor-2 C20-methyltransferase: cobI.
3) Precorrin 3A => Precorrin 3B. Reaction R05217. No gene is listed for this step.
4) Precorrin 3B => Precorrin 4. S-Adenosyl-L-methionine + Precorrin 3B <=> S-Adenosyl-L-homocysteine + Precorrin 4 (R05180, EC 2.1.1.131). Catalysed by precorrin-3B C17-methyltransferase / cobalt-factor III methyltransferase: cobJ.
5) Precorrin 4 => Precorrin 5. S-Adenosyl-L-methionine + Precorrin 4 <=> S-Adenosyl-L-homocysteine + Precorrin 5 (R05181, EC 2.1.1.133). Catalysed by precorrin-4/cobalt-precorrin-4 C11-methyltransferase: cobM.
6) Precorrin 5 => Precorrin 6X. Reaction R05219. No gene is listed for this step.
7) Precorrin 6X => Precorrin 6Y. Reaction R05150. No gene is listed for this step.
8) Precorrin 6Y => Precorrin 8X. 2 S-Adenosyl-L-methionine + Precorrin 6Y <=> 2 S-Adenosyl-L-homocysteine + Precorrin 8X + CO2 (R05149, EC 2.1.1.132). Catalysed by precorrin-6B C5,15-methyltransferase / cobalt-precorrin-6B C5,C15-methyltransferase: cbiE.
9) Precorrin 8X <=> Hydrogenobyrinate (R05177, EC 5.4.99.61). Catalysed by precorrin-8X/cobalt-precorrin-8 methylmutase: LRM40_20395.
10) Hydrogenobyrinate => Hydrogenobyrinate a,c diamide. Hydrogenobyrinate + 2 L-Glutamine + 2 ATP + 2 H2O <=> Hydrogenobyrinate a,c diamide + 2 Orthophosphate + 2 L-Glutamate + 2 ADP (R05224, EC 6.3.5.9). Catalysed by cobyrinic acid a,c-diamide synthase: LRM40_19905.
11) Hydrogenobyrinate a,c diamide => Cob(II)yrinate a,c diamide. Reaction R05227. No gene is listed for this step.

Reaction sequence 19
1) L-Glutamine => Carbamoyl phosphate. 2 ATP + L-Glutamine + HCO3- + H2O <=> 2 ADP + Orthophosphate + L-Glutamate + Carbamoyl phosphate (R00575, EC 6.3.5.5). Catalysed by carbamoyl-phosphate synthase large subunit: carB (LRM40_12325); carbamoyl-phosphate synthase small subunit: carA (LRM40_12335).
2) Carbamoyl phosphate => N-Carbamoyl-L-aspartate. Carbamoyl phosphate + L-Aspartate <=> Orthophosphate + N-Carbamoyl-L-aspartate (R01397, EC 2.1.3.2). Catalysed by aspartate carbamoyltransferase catalytic subunit: LRM40_13770.
3) N-Carbamoyl-L-aspartate => (S)-Dihydroorotate. (S)-Dihydroorotate + H2O <=> N-Carbamoyl-L-aspartate (R01993, EC 3.5.2.3). Catalysed by dihydroorotase: pyrC (LRM40_04515), LRM40_13765.
4) (S)-Dihydroorotate => Orotate. (S)-Dihydroorotate + Quinone <=> Orotate + Hydroquinone (R01868, EC 1.3.5.2). Catalysed by dihydroorotate dehydrogenase: LRM40_12445.
5) Orotate + 5-Phospho-alpha-D-ribose 1-diphosphate => Orotidine 5'-phosphate. Orotidine 5'-phosphate + Diphosphate <=> Orotate + 5-Phospho-alpha-D-ribose 1-diphosphate (R01870, EC 2.4.2.10). Catalysed by orotate phosphoribosyltransferase: pyrE (LRM40_16770).
6) Orotidine 5'-phosphate => UMP. Orotidine 5'-phosphate <=> UMP + CO2 (R00965, EC 4.1.1.23). Catalysed by orotidine-5'-phosphate decarboxylase: pyrF (LRM40_16490).

Reaction sequence 20 (genes listed for only part of it)
1) L-Tryptophan => L-Formylkynurenine. L-Tryptophan + Oxygen <=> L-Formylkynurenine (R00678, EC 1.13.11.11). Catalysed by tryptophan 2,3-dioxygenase: kynA (LRM40_12585).
2) L-Formylkynurenine => L-Kynurenine. L-Formylkynurenine + H2O <=> Formate + L-Kynurenine (R01959, EC 3.5.1.9). Catalysed by arylformamidase: kynB (LRM40_12575).
3) L-Kynurenine => 3-Hydroxy-L-kynurenine. Reaction R01960. No gene is listed for this step.
4) 3-Hydroxy-L-kynurenine => 3-Hydroxyanthranilate. 3-Hydroxy-L-kynurenine + H2O <=> 3-Hydroxyanthranilate + L-Alanine (R02668, EC 3.7.1.3). Catalysed by kynureninase: kynU (LRM40_12580).
5) 3-Hydroxyanthranilate => 2-Amino-3-carboxymuconate semialdehyde. Reaction R02665. No gene is listed for this step.
6) 2-Amino-3-carboxymuconate semialdehyde => Quinolinate. Quinolinate + H2O <=> 2-Amino-3-carboxymuconate semialdehyde (R04293). Non-enzymatic.
7) Quinolinate => Nicotinate D-ribonucleotide. Reaction R03348 (nadC), as in step 3 of reaction sequence 7.
8) Nicotinate D-ribonucleotide => Deamino-NAD+. Reaction R03005 (nadD), as in step 4 of reaction sequence 7.
9) Deamino-NAD+ => NAD+. Reaction R00257 (LRM40_11355), as in step 5 of reaction sequence 7.

Reaction sequence 21 (genes listed for only part of it)
1) D-Erythrose 4-phosphate <=> 4-Phospho-D-erythronate. Reaction R01825. No gene is listed for this step.
2) 4-Phospho-D-erythronate <=> 2-Oxo-3-hydroxy-4-phosphobutanoate. Reaction R04210. No gene is listed for this step.
3) 2-Oxo-3-hydroxy-4-phosphobutanoate <=> O-Phospho-4-hydroxy-L-threonine. O-Phospho-4-hydroxy-L-threonine + 2-Oxoglutarate <=> 2-Oxo-3-hydroxy-4-phosphobutanoate + L-Glutamate (R05085, EC 2.6.1.52). Catalysed by phosphoserine aminotransferase: serC (LRM40_12090).
4) O-Phospho-4-hydroxy-L-threonine => 2-Amino-3-oxo-4-phosphonooxybutyrate. O-Phospho-4-hydroxy-L-threonine + NAD+ <=> 2-Amino-3-oxo-4-phosphonooxybutyrate + NADH + H+ (R05681, EC 1.1.1.262). Catalysed by 4-hydroxythreonine-4-phosphate dehydrogenase: pdxA (LRM40_04920).
5) 2-Amino-3-oxo-4-phosphonooxybutyrate => 3-Amino-2-oxopropyl phosphate. 2-Amino-3-oxo-4-phosphonooxybutyrate <=> 3-Amino-2-oxopropyl phosphate + CO2 (R07406, EC 1.1.1.262). Catalysed by 4-hydroxythreonine-4-phosphate dehydrogenase: pdxA.
6) 3-Amino-2-oxopropyl phosphate => Pyridoxine phosphate. 3-Amino-2-oxopropyl phosphate + 1-Deoxy-D-xylulose 5-phosphate <=> Pyridoxine phosphate + Orthophosphate + 2 H2O (R05838, EC 2.6.99.2). Catalysed by pyridoxine 5-phosphate synthase: LRM40_05495.
7) Pyridoxine phosphate => Pyridoxal phosphate. Pyridoxine phosphate + Oxygen <=> Hydrogen peroxide + Pyridoxal phosphate (R00278, EC 1.4.3.5). Catalysed by pyridoxamine 5'-phosphate oxidase: LRM40_05245, pdxH (LRM40_06170).

Reaction sequence 22 (genes listed for only part of it)
1) Sulfur-carrier protein => Adenylyl-[sulfur-carrier protein]. Reaction R07459. No gene is listed for this step.
2) Adenylyl-[sulfur-carrier protein] => Thiocarboxy-[sulfur-carrier protein]. Reaction R07461. No gene is listed for this step.
3) New starting compound: Glycine => Iminoglycine. Glycine + Oxygen <=> Iminoglycine + Hydrogen peroxide (R07463, EC 1.4.3.19). Catalysed by glycine oxidase: LRM40_01620.
4) 1-Deoxy-D-xylulose 5-phosphate + Iminoglycine + Thiocarboxy-[sulfur-carrier protein] => 2-[(2R,5Z)-2-Carboxy-4-methylthiazol-5(2H)-ylidene]ethyl phosphate. 1-Deoxy-D-xylulose 5-phosphate + Iminoglycine + Thiocarboxy-[sulfur-carrier protein] <=> 2-[(2R,5Z)-2-Carboxy-4-methylthiazol-5(2H)-ylidene]ethyl phosphate + Sulfur-carrier protein + 2 H2O (R10247, EC 2.8.1.10). Catalysed by thiazole synthase: LRM40_01610.
5) 2-[(2R,5Z)-2-Carboxy-4-methylthiazol-5(2H)-ylidene]ethyl phosphate => 2-(2-Carboxy-4-methylthiazol-5-yl)ethyl phosphate. Reaction R09977. No gene is listed for this step.
6) New starting compound: Aminoimidazole ribotide => 4-Amino-2-methyl-5-(phosphooxymethyl)pyrimidine. Aminoimidazole ribotide + S-Adenosyl-L-methionine <=> 4-Amino-2-methyl-5-(phosphooxymethyl)pyrimidine + 5'-Deoxyadenosine + L-Methionine + Formate + CO (R03472, EC 4.1.99.17). Catalysed by phosphomethylpyrimidine synthase: thiC (LRM40_01625).
7) 4-Amino-2-methyl-5-(phosphooxymethyl)pyrimidine => 4-Amino-5-hydroxymethyl-2-methylpyrimidine diphosphate. ATP + 4-Amino-2-methyl-5-(phosphooxymethyl)pyrimidine <=> ADP + 4-Amino-5-hydroxymethyl-2-methylpyrimidine diphosphate (R04509, EC 2.7.4.7). Catalysed by hydroxymethylpyrimidine/phosphomethylpyrimidine kinase: LRM40_13830.
8) 4-Amino-5-hydroxymethyl-2-methylpyrimidine diphosphate + 2-(2-Carboxy-4-methylthiazol-5-yl)ethyl phosphate => Thiamin monophosphate. Reaction R10712. No gene is listed for this step.
9) Thiamin monophosphate => Thiamin diphosphate. ATP + Thiamin monophosphate <=> ADP + Thiamin diphosphate (R00617, EC 2.7.4.16). Catalysed by thiamine-monophosphate kinase: thiL (LRM40_16355).

Reaction sequence 23 (genes listed for only part of it)
1) Tetrahydrofolate => 5,10-Methylenetetrahydrofolate. 5,10-Methylenetetrahydrofolate + Glycine + H2O <=> Tetrahydrofolate + L-Serine (R00945, EC 2.1.2.1). Catalysed by glycine hydroxymethyltransferase: LRM40_06140.
2) 5,10-Methylenetetrahydrofolate <=> 5,10-Methenyltetrahydrofolate. 5,10-Methylenetetrahydrofolate + NADP+ <=> 5,10-Methenyltetrahydrofolate + NADPH (R01220, EC 1.5.1.5). Catalysed by methylenetetrahydrofolate dehydrogenase (NADP+) / methenyltetrahydrofolate cyclohydrolase: folD (LRM40_09195).
3) 5,10-Methenyltetrahydrofolate <=> 10-Formyltetrahydrofolate. 5,10-Methenyltetrahydrofolate + H2O <=> 10-Formyltetrahydrofolate + H+ (R01655, EC 3.5.4.9). Catalysed by methylenetetrahydrofolate dehydrogenase (NADP+) / methenyltetrahydrofolate cyclohydrolase: folD.
4) 10-Formyltetrahydrofolate => Tetrahydrofolate. Reaction R00943. No gene is listed for this step.

Further reactions
  1,4-Dihydroxy-2-naphthoate + all-trans-Polyprenyl diphosphate => Demethylmenaquinol. all-trans-Polyprenyl diphosphate + 1,4-Dihydroxy-2-naphthoate <=> Demethylmenaquinol + Diphosphate + CO2 (R10757, EC 2.5.1.74). Catalysed by 1,4-dihydroxy-2-naphthoate polyprenyltransferase: LRM40_05875.
  Demethylmenaquinol => Menaquinol. Demethylmenaquinol + S-Adenosyl-L-methionine <=> Menaquinol + S-Adenosyl-L-homocysteine (R09736, EC 2.1.1.163). Catalysed by demethylmenaquinone methyltransferase / 2-methoxy-6-polyprenyl-1,4-benzoquinol methylase: ubiE.
  Coproporphyrin III => Fe-coproporphyrin III. Fe-coproporphyrin III + 2 H+ <=> Coproporphyrin III + Fe2+ (R11329, EC 4.99.1.9). Catalysed by protoporphyrin/coproporphyrin ferrochelatase: hemH.
  D-Glucose 1-phosphate => UDP-glucose. UTP + D-Glucose 1-phosphate <=> Diphosphate + UDP-glucose (R00289, EC 2.7.7.9). Catalysed by UTP--glucose-1-phosphate uridylyltransferase: galU (LRM40_07685).
  UDP-glucose => UDP-glucuronate. UDP-glucose + H2O + 2 NAD+ <=> UDP-glucuronate + 2 NADH + 2 H+ (R00286, EC 1.1.1.22). Catalysed by UDPglucose 6-dehydrogenase: LRM40_21370.
  8-Amino-7-(carboxyamino)nonanoate => Dethiobiotin. 8-Amino-7-(carboxyamino)nonanoate + ATP <=> Dethiobiotin + ADP + Orthophosphate (R12934, EC 6.3.3.3). Catalysed by dethiobiotin synthetase: bioD.
  Chorismate => 4-Amino-4-deoxychorismate. Chorismate + L-Glutamine <=> 4-Amino-4-deoxychorismate + L-Glutamate (R01716, EC 2.6.1.85). Catalysed by para-aminobenzoate synthetase / 4-amino-4-deoxychorismate lyase: pabB (LRM40_11730).
  4-Amino-4-deoxychorismate => 4-Aminobenzoate. 4-Amino-4-deoxychorismate <=> 4-Aminobenzoate + Pyruvate (R05553, EC 4.1.3.38). Catalysed by para-aminobenzoate synthetase / 4-amino-4-deoxychorismate lyase: pabB.
  Phylloquinone => Phylloquinol. Phylloquinone + NADH + H+ <=> Phylloquinol + NAD+ (R03816, EC 1.6.5.2). Catalysed by NAD(P)H dehydrogenase (quinone): LRM40_14570; NAD(P)H dehydrogenase (quinone): LRM40_17440.
  Heme => Heme O. Heme + H2O + trans,trans-Farnesyl diphosphate <=> Heme O + Diphosphate (R07411, EC 2.5.1.141). Catalysed by heme o synthase: cyoE (LRM40_13665), cyoE (LRM40_14645).
  Heme O => Heme A. Heme O + H2O + 2 Acceptor <=> Heme A + 2 Reduced acceptor (R07412, EC 1.17.99.9). Catalysed by heme a synthase: LRM40_13670.
  GTP => 7,8-Dihydroneopterin 3'-triphosphate. GTP + H2O <=> 7,8-Dihydroneopterin 3'-triphosphate + Formate (R00424, EC 3.5.4.16). Catalysed by GTP cyclohydrolase IA: LRM40_16050; GTP cyclohydrolase IB: folE2.
  7,8-Dihydroneopterin 3'-triphosphate => 6-Pyruvoyltetrahydropterin. 7,8-Dihydroneopterin 3'-triphosphate <=> 6-Pyruvoyltetrahydropterin + Triphosphate (R04286, EC 4.2.3.12). Catalysed by 6-pyruvoyltetrahydropterin/6-carboxytetrahydropterin synthase: LRM40_15850.
  Menaquinone => Menaquinol. Menaquinone + H+ + NADH <=> Menaquinol + NAD+ (R02964, EC 1.6.5.2). Catalysed by NAD(P)H dehydrogenase (quinone): LRM40_14570; NAD(P)H dehydrogenase (quinone): LRM40_17440.
  NAD+ => NADP+. ATP + NAD+ <=> ADP + NADP+ (R00104, EC 2.7.1.23). Catalysed by NAD+ kinase: LRM40_04210.
  Dihydrofolate <=> Folate. Dihydrofolate + NAD+ <=> Folate + NADH + H+ (R02235, EC 1.5.1.3). Catalysed by dihydrofolate reductase: LRM40_11795.
  Folate => Tetrahydrofolate. Tetrahydrofolate + 2 NAD+ <=> Folate + 2 NADH + 2 H+ (R00937, EC 1.5.1.3). Catalysed by dihydrofolate reductase: LRM40_11795.
  Tetrahydrofolate <=> THF-L-glutamate. ATP + Tetrahydrofolate + L-Glutamate <=> ADP + Orthophosphate + THF-L-glutamate (R00942, EC 6.3.2.17). Catalysed by dihydrofolate synthase / folylpolyglutamate synthase: folC.
  Folate => Tetrahydrofolate. Tetrahydrofolate + 2 NADP+ <=> Folate + 2 NADPH + 2 H+ (R00940, EC 1.5.1.3). Catalysed by dihydrofolate reductase: LRM40_11795.
  Dihydrofolate <=> Folate. Dihydrofolate + NADP+ <=> Folate + NADPH + H+ (R02236, EC 1.5.1.3). Catalysed by dihydrofolate reductase: LRM40_11795.
  UDP-glucuronate <=> UDP-D-galacturonate (R01385, EC 5.1.3.6). Catalysed by UDP-glucuronate 4-epimerase: LRM40_02150.
  4-Amino-5-hydroxymethyl-2-methylpyrimidine => 4-Amino-2-methyl-5-(phosphooxymethyl)pyrimidine. ATP + 4-Amino-5-hydroxymethyl-2-methylpyrimidine <=> ADP + 4-Amino-2-methyl-5-(phosphooxymethyl)pyrimidine (R03471, EC 2.7.1.49). Catalysed by hydroxymethylpyrimidine/phosphomethylpyrimidine kinase: LRM40_13830.
  Enzyme N6-(dihydrolipoyl)lysine <=> Enzyme N6-(lipoyl)lysine. Enzyme N6-(dihydrolipoyl)lysine + NAD+ <=> Enzyme N6-(lipoyl)lysine + NADH + H+ (R07618, EC 1.8.1.4). Catalysed by dihydrolipoyl dehydrogenase: lpdA (LRM40_09220), lpdA (LRM40_11175).
  L-Methionine => S-Adenosyl-L-methionine. Orthophosphate + Diphosphate + S-Adenosyl-L-methionine <=> ATP + L-Methionine + H2O (R00177, EC 2.5.1.6). Catalysed by S-adenosylmethionine synthetase: metK (LRM40_14900).
  Nicotinate => Nicotinate D-ribonucleotide. Nicotinate D-ribonucleotide + Diphosphate + ADP + Orthophosphate <=> Nicotinate + 5-Phospho-alpha-D-ribose 1-diphosphate + ATP + H2O + H+ (R01724, EC 6.3.4.21). Catalysed by nicotinate phosphoribosyltransferase: pncB (LRM40_19350).
  Cob(I)alamin => Cobamide coenzyme. ATP + Cob(I)alamin <=> Triphosphate + Cobamide coenzyme (R01492, EC 2.5.1.17). Catalysed by cob(I)alamin adenosyltransferase: LRM40_00710; cob(I)alamin adenosyltransferase: cobO.
  3-(4-Hydroxyphenyl)pyruvate => Homogentisate. 3-(4-Hydroxyphenyl)pyruvate + Oxygen <=> Homogentisate + CO2 (R02521, EC 1.13.11.27). Catalysed by 4-hydroxyphenylpyruvate dioxygenase: hppD (LRM40_19400).
  L-Cysteine => [Enzyme]-S-sulfanylcysteine. [Enzyme]-cysteine + L-Cysteine <=> [Enzyme]-S-sulfanylcysteine + L-Alanine (R07460, EC 2.8.1.7). Catalysed by cysteine desulfurase: LRM40_03200, LRM40_03315, LRM40_10360, LRM40_14810.
  7,8-Dihydrobiopterin => Tetrahydrobiopterin. Tetrahydrobiopterin + NADP+ <=> 7,8-Dihydrobiopterin + NADPH + H+ (R11765, EC 1.5.1.3). Catalysed by dihydrofolate reductase: LRM40_11795.
  THF-polyglutamate <=> THF-polyglutamate. ATP + THF-polyglutamate(n) + L-Glutamate <=> ADP + Orthophosphate + THF-polyglutamate(n+1) (R04241, EC 6.3.2.17). Catalysed by dihydrofolate synthase / folylpolyglutamate synthase: folC.

Other genes on the map
  LRM40_18645: SCP2 sterol-binding domain-containing protein [K24843]

Name of this pathway: Biosynthesis of cofactors - Ideonella dechloratans
KEGG pathway idc01240

Modules complete in this genome
  Riboflavin biosynthesis, plants and bacteria, GTP => riboflavin/FMN/FAD (M00125)
  Tetrahydrofolate biosynthesis, GTP => THF (M00126)
  Adenine ribonucleotide biosynthesis, IMP => ADP,ATP (M00049)
  Pyrimidine ribonucleotide biosynthesis, UMP => UDP/UTP,CDP/CTP (M00052)
  NAD biosynthesis, aspartate => quinolinate => NAD (M00115)
  Glutathione biosynthesis, glutamate => glutathione (M00118)
  Pantothenate biosynthesis, valine/L-aspartate => pantothenate (M00119)
  Coenzyme A biosynthesis, pantothenate => CoA (M00120)
  Heme biosynthesis, plants and bacteria, glutamate => heme (M00121)
  Cobalamin biosynthesis, cobyrinate a,c-diamide => cobalamin (M00122)
  Biotin biosynthesis, pimeloyl-ACP/CoA => biotin (M00123)
  Lipoic acid biosynthesis, plants and bacteria, octanoyl-ACP => dihydrolipoyl-E2/H (M00881)
  Molybdenum cofactor biosynthesis, GTP => molybdenum cofactor (M00880)
  Ubiquinone biosynthesis, O2-independent, prokaryotes, chorismate (+ polyprenyl-PP) => ubiquinol (M00989)
